Transport reactions in Homo sapiens (part 5 of 21)
Subsystem of blankName (saracardoso/Metabolic_Models), a genome-scale metabolic model of Homo sapiens. It holds 4034 reactions and 586 genes.

reaction | equation | compartment | EC | gene rule | PMID
MAR05708 | alanine [cytosol] + cysteine [extracellular] + Na+ [extracellular] → alanine [extracellular] + cysteine [cytosol] + Na+ [cytosol] | several | - | SLC7A6 or SLC1A5 or SLC1A4 | 14770309, 14770310 Closed in the default model.
MAR05610 | alanine [extracellular] + leucine [cytosol] + Na+ [extracellular] → alanine [cytosol] + leucine [extracellular] + Na+ [cytosol] | several | - | SLC7A6 or SLC7A5 | 14770309, 14770310 Closed in the default model.
MAR05723 | alanine [cytosol] + leucine [extracellular] + Na+ [extracellular] → alanine [extracellular] + leucine [cytosol] + Na+ [cytosol] | several | - | SLC7A6 | 14770309, 14770310 Closed in the default model.
MAR05611 | alanine [extracellular] + Na+ [extracellular] + proline [cytosol] → alanine [cytosol] + Na+ [cytosol] + proline [extracellular] | several | - | SLC7A6 or SLC7A5 | 14770309, 14770310 Closed in the default model.
MAR05738 | alanine [cytosol] + Na+ [extracellular] + proline [extracellular] → alanine [extracellular] + Na+ [cytosol] + proline [cytosol] | several | - | SLC7A6 | 14770309, 14770310 Closed in the default model.
MAR05612 | alanine [extracellular] + asparagine [cytosol] + Na+ [extracellular] → alanine [cytosol] + asparagine [extracellular] + Na+ [cytosol] | several | - | SLC7A6 or SLC1A5 | 14770309, 14770310 Closed in the default model.
MAR05753 | alanine [cytosol] + asparagine [extracellular] + Na+ [extracellular] → alanine [extracellular] + asparagine [cytosol] + Na+ [cytosol] | several | - | SLC7A6 or SLC1A5 | 14770309, 14770310 Closed in the default model.
MAR05613 | alanine [extracellular] + Na+ [extracellular] + valine [cytosol] → alanine [cytosol] + Na+ [cytosol] + valine [extracellular] | several | - | SLC7A6 or SLC7A5 | 14770309, 14770310 Closed in the default model.
MAR05768 | alanine [cytosol] + Na+ [extracellular] + valine [extracellular] → alanine [extracellular] + Na+ [cytosol] + valine [cytosol] | several | - | SLC7A6 | 14770309, 14770310 Closed in the default model.
MAR05614 | alanine [extracellular] + Na+ [extracellular] + threonine [cytosol] → alanine [cytosol] + Na+ [cytosol] + threonine [extracellular] | several | - | SLC7A6 or SLC1A5 or SLC1A4 | 14770309, 14770310 Closed in the default model.
MAR05783 | alanine [cytosol] + Na+ [extracellular] + threonine [extracellular] → alanine [extracellular] + Na+ [cytosol] + threonine [cytosol] | several | - | SLC7A6 or SLC1A5 or SLC1A4 | 14770309, 14770310 Closed in the default model.
MAR05615 | alanine [extracellular] + homoserine [cytosol] + Na+ [extracellular] → alanine [cytosol] + homoserine [extracellular] + Na+ [cytosol] | several | - | SLC7A6 or SLC7A5 | 14770309, 14770310 Closed in the default model.
MAR05798 | alanine [cytosol] + homoserine [extracellular] + Na+ [extracellular] → alanine [extracellular] + homoserine [cytosol] + Na+ [cytosol] | several | - | SLC7A6 | 14770309, 14770310 Closed in the default model.
MAR05616 | alanine [extracellular] + isoleucine [cytosol] + Na+ [extracellular] → alanine [cytosol] + isoleucine [extracellular] + Na+ [cytosol] | several | - | SLC7A6 or SLC7A5 | 14770309, 14770310 Closed in the default model.
MAR05813 | alanine [cytosol] + isoleucine [extracellular] + Na+ [extracellular] → alanine [extracellular] + isoleucine [cytosol] + Na+ [cytosol] | several | - | SLC7A6 | 14770309, 14770310 Closed in the default model.
MAR05832 | alanine [extracellular] + lysine [cytosol] + Na+ [extracellular] → alanine [cytosol] + lysine [extracellular] + Na+ [cytosol] | several | - | SLC7A6 | 14770309, 14770310 Closed in the default model.
MAR05908 | alanine [cytosol] + lysine [extracellular] → alanine [extracellular] + lysine [cytosol] | several | - | SLC7A9 and SLC7A6 and SLC3A1 | 14770309, 14770310 Closed in the default model.
MAR05833 | alanine [extracellular] + arginine [cytosol] + Na+ [extracellular] → alanine [cytosol] + arginine [extracellular] + Na+ [cytosol] | several | - | SLC7A6 | 14770309, 14770310 Closed in the default model.
MAR05924 | alanine [cytosol] + arginine [extracellular] → alanine [extracellular] + arginine [cytosol] | several | - | SLC7A9 and SLC7A6 and SLC3A1 | 14770309, 14770310 Closed in the default model.
MAR05834 | alanine [extracellular] + Na+ [extracellular] + ornithine [cytosol] → alanine [cytosol] + Na+ [cytosol] + ornithine [extracellular] | several | - | SLC7A6 | 14770309, 14770310 Closed in the default model.
MAR05940 | alanine [cytosol] + ornithine [extracellular] → alanine [extracellular] + ornithine [cytosol] | several | - | SLC7A9 and SLC7A6 and SLC3A1 | 14770309, 14770310 Closed in the default model.
MAR05835 | alanine [extracellular] + histidine [cytosol] + Na+ [extracellular] → alanine [cytosol] + histidine [extracellular] + Na+ [cytosol] | several | - | SLC7A6 | 14770309, 14770310 Closed in the default model.
MAR05956 | alanine [cytosol] + histidine [extracellular] → alanine [extracellular] + histidine [cytosol] | several | - | SLC7A9 and SLC7A6 and SLC3A1 | 14770309, 14770310 Closed in the default model.
MAR05836 | alanine [extracellular] + citrulline [cytosol] + Na+ [extracellular] → alanine [cytosol] + citrulline [extracellular] + Na+ [cytosol] | several | - | SLC7A6 | 14770309, 14770310 Closed in the default model.
MAR05972 | alanine [cytosol] + citrulline [extracellular] → alanine [extracellular] + citrulline [cytosol] | several | - | SLC7A9 and SLC7A6 and SLC3A1 | 14770309, 14770310 Closed in the default model.
MAR06372 | alanine [extracellular] + H+ [extracellular] → alanine [cytosol] + H+ [cytosol] | several | - | SLC36A1 or SLC36A4 or SLC36A3 or SLC36A2 | 12748860 Closed in the default model.
MAR05113 | alanine [cytosol] → alanine [mitochondria] | several | - | SFXN1 | 30442778
MAR04790 | alanine [cytosol] ⇌ alanine [peroxisome] | several | - | - | -
MAR00066: L-Alanine Reversible Transport via Proton Symport, Lysosomal | alanine [lysosome] + H+ [lysosome] ⇌ alanine [cytosol] + H+ [cytosol] | several | - | SLC36A1 | 11390972, 11959859
MAR06891: Transport of L-Cystine in Exchange of L-Alanine by B0, +At Transporter | alanine [cytosol] + cystine [extracellular] → alanine [extracellular] + cystine [cytosol] | several | - | SLC7A9 and SLC3A1 | 10958334, 19184091, 18195088, 11546643 Closed in the default model.
MAR09605 | alanine [extracellular] + H+ [cytosol] + Na+ [extracellular] → alanine [cytosol] + H+ [extracellular] + Na+ [cytosol] | several | - | SLC38A5 | -
MAR06863: Transport of Alanine by Y+Lat1 Or Y+Lat2 with Symporter of H | alanine [extracellular] + arginine [cytosol] + H+ [extracellular] → alanine [cytosol] + arginine [extracellular] + H+ [cytosol] | several | - | (SLC7A6 and SLC3A2) or (SLC7A7 and SLC3A2) | 11546643, 18195088
MAR05068 | arginine [extracellular] → arginine [cytosol] | several | - | SLC7A2 or SLC38A4 or SLC7A1 or SLC7A3 | 17466261, 7718542, 10049700, 10072483, 10391915, 10574970, 11004451, 11311135, 11389679, 11557028, 11564694, 11742812, 11827462, 12117417, 12824232, 14574404, 14770310, 7690540, 9751058, 9759917, 12883891, 16288981, 1904693, 4424190, 6432599, 9868191, 15465786, 16082501 Closed in the default model.
MAR05578 | arginine [cytosol] + lysine [extracellular] → arginine [extracellular] + lysine [cytosol] | several | - | SLC7A6 or SLC7A5 or SLC3A2 | 14770309, 14770310 Closed in the default model.
MAR05923 | arginine [extracellular] + glycine [cytosol] → arginine [cytosol] + glycine [extracellular] | several | - | SLC7A9 and SLC7A6 and SLC3A1 | 14770309, 14770310 Closed in the default model.
MAR05582 | arginine [cytosol] + ornithine [extracellular] → arginine [extracellular] + ornithine [cytosol] | several | - | SLC7A6 or SLC7A5 | 14770309, 14770310 Closed in the default model.
MAR05925 | arginine [extracellular] + glutamine [cytosol] → arginine [cytosol] + glutamine [extracellular] | several | - | SLC7A9 and SLC7A6 and SLC3A1 | 14770309, 14770310 Closed in the default model.
MAR05583 | arginine [cytosol] + histidine [extracellular] → arginine [extracellular] + histidine [cytosol] | several | - | SLC7A6 or SLC7A5 | 14770309, 14770310 Closed in the default model.
MAR05926 | arginine [extracellular] + serine [cytosol] → arginine [cytosol] + serine [extracellular] | several | - | SLC7A9 and SLC7A6 and SLC3A1 | 14770309, 14770310 Closed in the default model.
MAR05584 | arginine [cytosol] + citrulline [extracellular] → arginine [extracellular] + citrulline [cytosol] | several | - | SLC7A6 or SLC7A5 | 14770309, 14770310 Closed in the default model.
MAR05927 | arginine [extracellular] + methionine [cytosol] → arginine [cytosol] + methionine [extracellular] | several | - | SLC7A9 and SLC7A6 and SLC3A1 | 14770309, 14770310 Closed in the default model.
MAR05828 | arginine [cytosol] + glycine [extracellular] + Na+ [extracellular] → arginine [extracellular] + glycine [cytosol] + Na+ [cytosol] | several | - | SLC7A6 | 14770309, 14770310 Closed in the default model.
MAR05928 | arginine [extracellular] + tryptophan [cytosol] → arginine [cytosol] + tryptophan [extracellular] | several | - | SLC7A9 and SLC7A6 and SLC3A1 | 14770309, 14770310 Closed in the default model.
MAR05838 | arginine [cytosol] + glutamine [extracellular] + Na+ [extracellular] → arginine [extracellular] + glutamine [cytosol] + Na+ [cytosol] | several | - | SLC7A6 | 14770309, 14770310 Closed in the default model.
MAR05929 | arginine [extracellular] + phenylalanine [cytosol] → arginine [cytosol] + phenylalanine [extracellular] | several | - | SLC7A9 and SLC7A6 and SLC3A1 | 14770309, 14770310 Closed in the default model.
MAR05843 | arginine [cytosol] + Na+ [extracellular] + serine [extracellular] → arginine [extracellular] + Na+ [cytosol] + serine [cytosol] | several | - | SLC7A6 | 14770309, 14770310 Closed in the default model.
MAR05930 | arginine [extracellular] + tyrosine [cytosol] → arginine [cytosol] + tyrosine [extracellular] | several | - | SLC7A9 and SLC7A6 and SLC3A1 | 14770309, 14770310 Closed in the default model.
MAR05848 | arginine [cytosol] + methionine [extracellular] + Na+ [extracellular] → arginine [extracellular] + methionine [cytosol] + Na+ [cytosol] | several | - | SLC7A6 | 14770309, 14770310 Closed in the default model.
MAR05931 | arginine [extracellular] + cysteine [cytosol] → arginine [cytosol] + cysteine [extracellular] | several | - | SLC7A9 and SLC7A6 and SLC3A1 | 14770309, 14770310 Closed in the default model.
MAR05853 | arginine [cytosol] + Na+ [extracellular] + tryptophan [extracellular] → arginine [extracellular] + Na+ [cytosol] + tryptophan [cytosol] | several | - | SLC7A6 | 14770309, 14770310 Closed in the default model.
MAR05932 | arginine [extracellular] + leucine [cytosol] → arginine [cytosol] + leucine [extracellular] | several | - | SLC7A9 and SLC7A6 and SLC3A1 | 14770309, 14770310 Closed in the default model.
MAR05858 | arginine [cytosol] + Na+ [extracellular] + phenylalanine [extracellular] → arginine [extracellular] + Na+ [cytosol] + phenylalanine [cytosol] | several | - | SLC7A6 | 14770309, 14770310 Closed in the default model.
MAR05933 | arginine [extracellular] + proline [cytosol] → arginine [cytosol] + proline [extracellular] | several | - | SLC7A9 and SLC7A6 and SLC3A1 | 14770309, 14770310 Closed in the default model.
MAR05863 | arginine [cytosol] + Na+ [extracellular] + tyrosine [extracellular] → arginine [extracellular] + Na+ [cytosol] + tyrosine [cytosol] | several | - | SLC7A6 | 14770309, 14770310 Closed in the default model.
MAR05934 | arginine [extracellular] + asparagine [cytosol] → arginine [cytosol] + asparagine [extracellular] | several | - | SLC7A9 and SLC7A6 and SLC3A1 | 14770309, 14770310 Closed in the default model.
MAR05868 | arginine [cytosol] + cysteine [extracellular] + Na+ [extracellular] → arginine [extracellular] + cysteine [cytosol] + Na+ [cytosol] | several | - | SLC7A6 | 14770309, 14770310 Closed in the default model.
MAR05935 | arginine [extracellular] + valine [cytosol] → arginine [cytosol] + valine [extracellular] | several | - | SLC7A9 and SLC7A6 and SLC3A1 | 14770309, 14770310 Closed in the default model.
MAR05873 | arginine [cytosol] + leucine [extracellular] + Na+ [extracellular] → arginine [extracellular] + leucine [cytosol] + Na+ [cytosol] | several | - | SLC7A6 or SLC7A7 or SLC3A2 | 14770309, 14770310 Closed in the default model.
MAR05936 | arginine [extracellular] + threonine [cytosol] → arginine [cytosol] + threonine [extracellular] | several | - | SLC7A9 and SLC7A6 and SLC3A1 | 14770309, 14770310 Closed in the default model.
MAR05878 | arginine [cytosol] + Na+ [extracellular] + proline [extracellular] → arginine [extracellular] + Na+ [cytosol] + proline [cytosol] | several | - | SLC7A6 | 14770309, 14770310 Closed in the default model.
MAR05937 | arginine [extracellular] + homoserine [cytosol] → arginine [cytosol] + homoserine [extracellular] | several | - | SLC7A9 and SLC7A6 and SLC3A1 | 14770309, 14770310 Closed in the default model.
MAR05883 | arginine [cytosol] + asparagine [extracellular] + Na+ [extracellular] → arginine [extracellular] + asparagine [cytosol] + Na+ [cytosol] | several | - | SLC7A6 | 14770309, 14770310 Closed in the default model.
MAR05938 | arginine [extracellular] + isoleucine [cytosol] → arginine [cytosol] + isoleucine [extracellular] | several | - | SLC7A9 and SLC7A6 and SLC3A1 | 14770309, 14770310 Closed in the default model.
MAR05888 | arginine [cytosol] + Na+ [extracellular] + valine [extracellular] → arginine [extracellular] + Na+ [cytosol] + valine [cytosol] | several | - | SLC7A6 | 14770309, 14770310 Closed in the default model.
MAR08629 | arginine [extracellular] + Na+ [extracellular] → arginine [cytosol] + Na+ [cytosol] | several | - | SLC6A14 | - Closed in the default model.
MAR05893 | arginine [cytosol] + Na+ [extracellular] + threonine [extracellular] → arginine [extracellular] + Na+ [cytosol] + threonine [cytosol] | several | - | SLC7A6 | 14770309, 14770310 Closed in the default model.
MAR09592 | arginine [extracellular] + chloride [extracellular] + 2 Na+ [extracellular] → arginine [cytosol] + chloride [cytosol] + 2 Na+ [cytosol] | several | - | SLC6A9 or SLC6A14 | - Closed in the default model.
MAR05898 | arginine [cytosol] + homoserine [extracellular] + Na+ [extracellular] → arginine [extracellular] + homoserine [cytosol] + Na+ [cytosol] | several | - | SLC7A6 | 14770309, 14770310 Closed in the default model.
MAR09871: Arginine Transport by B0At3 | arginine [extracellular] + chloride [extracellular] + Na+ [extracellular] → arginine [cytosol] + chloride [cytosol] + Na+ [cytosol] | several | - | CLTRN and SLC6A18 | - Closed in the default model.
MAR05903 | arginine [cytosol] + isoleucine [extracellular] + Na+ [extracellular] → arginine [extracellular] + isoleucine [cytosol] + Na+ [cytosol] | several | - | SLC7A6 | 14770309, 14770310 Closed in the default model.
MAR11804: Putrescine Export via Putrescine/Arginine Exchanger | arginine [extracellular] + putrescine [cytosol] → arginine [cytosol] + putrescine [extracellular] | several | 3.6.3.44 | SLC7A7 and SLC3A2 | -
MAR06299 | arginine [cytosol] + lysine [mitochondria] + H+ [inner mitochondria] → arginine [mitochondria] + H+ [mitochondria] + lysine [cytosol] | several | - | SLC25A2 | 14598172 Closed in the default model.
MAR06300 | arginine [mitochondria] + lysine [cytosol] + H+ [inner mitochondria] → arginine [cytosol] + H+ [mitochondria] + lysine [mitochondria] | several | - | SLC25A2 | 14598172 Closed in the default model.
MAR06308 | arginine [cytosol] + ornithine [mitochondria] + H+ [inner mitochondria] → arginine [mitochondria] + H+ [mitochondria] + ornithine [cytosol] | several | - | SLC25A15 or SLC25A2 | 14598172 Closed in the default model.
MAR06307 | arginine [mitochondria] + ornithine [cytosol] + H+ [inner mitochondria] → arginine [cytosol] + H+ [mitochondria] + ornithine [mitochondria] | several | - | SLC25A15 or SLC25A2 | 14598172 Closed in the default model.
MAR06310 | arginine [cytosol] + histidine [mitochondria] + H+ [inner mitochondria] → arginine [mitochondria] + H+ [mitochondria] + histidine [cytosol] | several | - | SLC25A2 | 14598172 Closed in the default model.
MAR06309 | arginine [mitochondria] + H+ [cytosol] + histidine [cytosol] → arginine [cytosol] + H+ [mitochondria] + histidine [mitochondria] | several | - | SLC25A2 | 14598172 Closed in the default model.
MAR06312 | arginine [cytosol] + citrulline [mitochondria] + H+ [inner mitochondria] → arginine [mitochondria] + citrulline [cytosol] + H+ [mitochondria] | several | - | SLC25A2 | 14598172 Closed in the default model.
MAR06311 | arginine [mitochondria] + citrulline [cytosol] + H+ [cytosol] → arginine [cytosol] + citrulline [mitochondria] + H+ [mitochondria] | several | - | SLC25A2 | 14598172 Closed in the default model.
MAR06323 | arginine [cytosol] + H+ [inner mitochondria] → arginine [mitochondria] + H+ [mitochondria] | several | - | SLC25A15 or SLC25A2 | 14598172, 18406340 Closed in the default model.
MAR06324 | arginine [mitochondria] + H+ [cytosol] → arginine [cytosol] + H+ [mitochondria] | several | - | SLC25A15 or SLC25A2 | 14598172, 8132483 Closed in the default model.
MAR00079: Arginine Mitochondrial Transport via Ornithine Carrier | arginine [cytosol] + H+ [mitochondria] → arginine [mitochondria] + H+ [cytosol] | several | 4.3.2.1 | SLC25A15 or SLC25A2 | 14598172 Closed in the default model.
MAR06897: Transport of Glutamine by Y+Lat1 Or Y+Lat2 with Symporter of H | arginine [cytosol] + glutamine [extracellular] + H+ [extracellular] → arginine [extracellular] + glutamine [cytosol] + H+ [cytosol] | several | - | (SLC7A6 and SLC3A2) or (SLC7A7 and SLC3A2) | 11546643, 18195088
MAR11810: Transport by Y+Lat-2 into Extracellular Space | arginine [extracellular] + N1-acetylspermidine [cytosol] → arginine [cytosol] + N1-acetylspermidine [extracellular] | several | - | SLC7A6 and SLC3A2 | 18660501
MAR07102: Transport of L-Histidine by Y+Lat1 Or Y+Lat2 Transporters | arginine [cytosol] + histidine [extracellular] + Na+ [extracellular] → arginine [extracellular] + histidine [cytosol] + Na+ [cytosol] | several | - | (SLC7A6 and SLC3A2) or (SLC7A7 and SLC3A2) | 11546643, 18195088
MAR05070 | histidine [cytosol] → histidine [extracellular] | several | - | (SLC7A8 and SLC3A2) or SLC7A2 or SLC7A5 or SLC36A1 or SLC7A1 or SLC43A1 or SLC7A7 or SLC7A3 or SLC43A2 | 14770310, 11004451, 15465786, 16082501, 17466261, 7718542, 10049700, 10072483, 10391915, 10574970, 11311135, 11389679, 11557028, 11564694, 11742812, 11827462, 12117417, 12824232, 14574404, 7690540, 9751058, 9759917, 12883891, 16288981, 1904693, 4424190, 6432599, 9868191 Closed in the default model.
MAR05333 | histidine [extracellular] + Na+ [extracellular] → histidine [cytosol] + Na+ [cytosol] | several | - | SLC38A2 or SLC38A4 or SLC6A14 | 10823827, 12845534 Closed in the default model.
MAR05580 | histidine [cytosol] + lysine [extracellular] → histidine [extracellular] + lysine [cytosol] | several | - | SLC7A6 or SLC7A5 | 14770309, 14770310 Closed in the default model.
MAR05335 | H+ [cytosol] + histidine [extracellular] + 2 Na+ [extracellular] → H+ [extracellular] + histidine [cytosol] + 2 Na+ [cytosol] | several | - | SLC38A3 | - Closed in the default model.
MAR05585 | histidine [cytosol] + ornithine [extracellular] → histidine [extracellular] + ornithine [cytosol] | several | - | SLC7A6 or SLC7A5 | 14770309, 14770310 Closed in the default model.
MAR05586 | citrulline [cytosol] + histidine [extracellular] → citrulline [extracellular] + histidine [cytosol] | several | - | SLC7A6 or SLC7A5 | 14770309, 14770310 Closed in the default model.
MAR04995 | citrulline [extracellular] + H+ [extracellular] + ornithine [cytosol] → citrulline [cytosol] + H+ [cytosol] + ornithine [extracellular] | several | - | - | 14770309, 14770310 Closed in the default model.
MAR04849 | citrulline [cytosol] → citrulline [extracellular] | several | - | SLC7A2 | 14770310, 11004451, 15465786, 16082501, 17466261, 7718542, 10049700, 10072483, 10391915, 10574970, 11311135, 11389679, 11557028, 11564694, 11742812, 11827462, 12117417, 12824232, 14574404, 7690540, 9751058, 9759917, 12883891, 16288981, 1904693, 4424190, 6432599, 9868191 Closed in the default model.
MAR05971 | citrulline [extracellular] + glycine [cytosol] → citrulline [cytosol] + glycine [extracellular] | several | - | SLC7A9 and SLC7A6 and SLC3A1 | 14770309, 14770310 Closed in the default model.
MAR05581 | citrulline [cytosol] + lysine [extracellular] → citrulline [extracellular] + lysine [cytosol] | several | - | SLC7A6 or SLC7A5 | 14770309, 14770310 Closed in the default model.
MAR05973 | citrulline [extracellular] + glutamine [cytosol] → citrulline [cytosol] + glutamine [extracellular] | several | - | SLC7A9 and SLC7A6 and SLC3A1 | 14770309, 14770310 Closed in the default model.
MAR05831 | citrulline [cytosol] + glycine [extracellular] + Na+ [extracellular] → citrulline [extracellular] + glycine [cytosol] + Na+ [cytosol] | several | - | SLC7A6 | 14770309, 14770310 Closed in the default model.
MAR05974 | citrulline [extracellular] + serine [cytosol] → citrulline [cytosol] + serine [extracellular] | several | - | SLC7A9 and SLC7A6 and SLC3A1 | 14770309, 14770310 Closed in the default model.
MAR05841 | citrulline [cytosol] + glutamine [extracellular] + Na+ [extracellular] → citrulline [extracellular] + glutamine [cytosol] + Na+ [cytosol] | several | - | SLC7A6 | 14770309, 14770310 Closed in the default model.
MAR05975 | citrulline [extracellular] + methionine [cytosol] → citrulline [cytosol] + methionine [extracellular] | several | - | SLC7A9 and SLC7A6 and SLC3A1 | 14770309, 14770310 Closed in the default model.
MAR05846 | citrulline [cytosol] + Na+ [extracellular] + serine [extracellular] → citrulline [extracellular] + Na+ [cytosol] + serine [cytosol] | several | - | SLC7A6 | 14770309, 14770310 Closed in the default model.
MAR05976 | citrulline [extracellular] + tryptophan [cytosol] → citrulline [cytosol] + tryptophan [extracellular] | several | - | SLC7A9 and SLC7A6 and SLC3A1 | 14770309, 14770310 Closed in the default model.
MAR05851 | citrulline [cytosol] + methionine [extracellular] + Na+ [extracellular] → citrulline [extracellular] + methionine [cytosol] + Na+ [cytosol] | several | - | SLC7A6 | 14770309, 14770310 Closed in the default model.
MAR05977 | citrulline [extracellular] + phenylalanine [cytosol] → citrulline [cytosol] + phenylalanine [extracellular] | several | - | SLC7A9 and SLC7A6 and SLC3A1 | 14770309, 14770310 Closed in the default model.
MAR05856 | citrulline [cytosol] + Na+ [extracellular] + tryptophan [extracellular] → citrulline [extracellular] + Na+ [cytosol] + tryptophan [cytosol] | several | - | SLC7A6 | 14770309, 14770310 Closed in the default model.
MAR05978 | citrulline [extracellular] + tyrosine [cytosol] → citrulline [cytosol] + tyrosine [extracellular] | several | - | SLC7A9 and SLC7A6 and SLC3A1 | 14770309, 14770310 Closed in the default model.
MAR05861 | citrulline [cytosol] + Na+ [extracellular] + phenylalanine [extracellular] → citrulline [extracellular] + Na+ [cytosol] + phenylalanine [cytosol] | several | - | SLC7A6 | 14770309, 14770310 Closed in the default model.
MAR05979 | citrulline [extracellular] + cysteine [cytosol] → citrulline [cytosol] + cysteine [extracellular] | several | - | SLC7A9 and SLC7A6 and SLC3A1 | 14770309, 14770310 Closed in the default model.
MAR05866 | citrulline [cytosol] + Na+ [extracellular] + tyrosine [extracellular] → citrulline [extracellular] + Na+ [cytosol] + tyrosine [cytosol] | several | - | SLC7A6 | 14770309, 14770310 Closed in the default model.
MAR05980 | citrulline [extracellular] + leucine [cytosol] → citrulline [cytosol] + leucine [extracellular] | several | - | SLC7A9 and SLC7A6 and SLC3A1 | 14770309, 14770310 Closed in the default model.
MAR05871 | citrulline [cytosol] + cysteine [extracellular] + Na+ [extracellular] → citrulline [extracellular] + cysteine [cytosol] + Na+ [cytosol] | several | - | SLC7A6 | 14770309, 14770310 Closed in the default model.
MAR05981 | citrulline [extracellular] + proline [cytosol] → citrulline [cytosol] + proline [extracellular] | several | - | SLC7A9 and SLC7A6 and SLC3A1 | 14770309, 14770310 Closed in the default model.
MAR05876 | citrulline [cytosol] + leucine [extracellular] + Na+ [extracellular] → citrulline [extracellular] + leucine [cytosol] + Na+ [cytosol] | several | - | SLC7A6 | 14770309, 14770310 Closed in the default model.
MAR05982 | asparagine [cytosol] + citrulline [extracellular] → asparagine [extracellular] + citrulline [cytosol] | several | - | SLC7A9 and SLC7A6 and SLC3A1 | 14770309, 14770310 Closed in the default model.
MAR05088 | asparagine [extracellular] → asparagine [cytosol] | several | - | (SLC7A8 and SLC3A2) or SLC7A2 or SLC7A5 or SLC36A1 or SLC7A1 or SLC43A1 or SLC7A7 or SLC7A3 or SLC43A2 | 12930836, 16288981, 911815, 10049700, 10574970, 11389679, 11557028, 11564694, 12824232, 14574404 Closed in the default model.
MAR05468 | asparagine [cytosol] + glycine [extracellular] ⇌ asparagine [extracellular] + glycine [cytosol] | several | - | SLC7A5 | 14770309, 14770310
MAR05311 | asparagine [extracellular] + Na+ [extracellular] → asparagine [cytosol] + Na+ [cytosol] | several | - | SLC6A15 or SLC38A1 or SLC38A2 or SLC38A4 or SLC6A14 | 12845534, 10823827, 11452978, 15632147 Closed in the default model.
MAR05495 | asparagine [cytosol] + glutamine [extracellular] ⇌ asparagine [extracellular] + glutamine [cytosol] | several | - | SLC7A5 | 14770309, 14770310
MAR05313 | asparagine [extracellular] + H+ [cytosol] + 2 Na+ [extracellular] → asparagine [cytosol] + H+ [extracellular] + 2 Na+ [cytosol] | several | - | SLC38A5 or SLC38A3 | - Closed in the default model.
MAR05507 | asparagine [cytosol] + serine [extracellular] ⇌ asparagine [extracellular] + serine [cytosol] | several | - | SLC7A5 | 14770309, 14770310
MAR05518 | asparagine [cytosol] + methionine [extracellular] ⇌ asparagine [extracellular] + methionine [cytosol] | several | - | SLC7A5 | 14770309, 14770310
MAR05528 | asparagine [cytosol] + tryptophan [extracellular] ⇌ asparagine [extracellular] + tryptophan [cytosol] | several | - | SLC7A5 or ABCA1 | 14770309, 14770310
MAR05537 | asparagine [cytosol] + phenylalanine [extracellular] ⇌ asparagine [extracellular] + phenylalanine [cytosol] | several | - | SLC7A5 or ABCA1 | 14770309, 14770310
MAR05545 | asparagine [cytosol] + tyrosine [extracellular] ⇌ asparagine [extracellular] + tyrosine [cytosol] | several | - | SLC7A5 | 14770309, 14770310
MAR05552 | asparagine [cytosol] + cysteine [extracellular] ⇌ asparagine [extracellular] + cysteine [cytosol] | several | - | SLC7A5 | 14770309, 14770310
MAR05558 | asparagine [cytosol] + leucine [extracellular] ⇌ asparagine [extracellular] + leucine [cytosol] | several | - | SLC7A5 | 14770309, 14770310
MAR05563 | asparagine [cytosol] + proline [extracellular] ⇌ asparagine [extracellular] + proline [cytosol] | several | - | SLC7A5 | 14770309, 14770310
MAR05568 | asparagine [cytosol] + valine [extracellular] ⇌ asparagine [extracellular] + valine [cytosol] | several | - | SLC7A5 | 14770309, 14770310
MAR05569 | asparagine [cytosol] + threonine [extracellular] ⇌ asparagine [extracellular] + threonine [cytosol] | several | - | SLC7A5 | 14770309, 14770310
MAR05570 | asparagine [cytosol] + homoserine [extracellular] ⇌ asparagine [extracellular] + homoserine [cytosol] | several | - | SLC7A5 | 14770309, 14770310
MAR05571 | asparagine [cytosol] + isoleucine [extracellular] ⇌ asparagine [extracellular] + isoleucine [cytosol] | several | - | SLC7A5 | 14770309, 14770310
MAR05752 | asparagine [extracellular] + glycine [cytosol] + Na+ [extracellular] → asparagine [cytosol] + glycine [extracellular] + Na+ [cytosol] | several | - | SLC7A6 | 14770309, 14770310 Closed in the default model.
MAR05597 | asparagine [cytosol] + glycine [extracellular] + Na+ [extracellular] → asparagine [extracellular] + glycine [cytosol] + Na+ [cytosol] | several | - | SLC7A6 or SLC7A5 | 14770309, 14770310 Closed in the default model.
MAR05754 | asparagine [extracellular] + glutamine [cytosol] + Na+ [extracellular] → asparagine [cytosol] + glutamine [extracellular] + Na+ [cytosol] | several | - | SLC7A6 or SLC1A5 | 14770309, 14770310 Closed in the default model.
MAR05627 | asparagine [cytosol] + glutamine [extracellular] + Na+ [extracellular] → asparagine [extracellular] + glutamine [cytosol] + Na+ [cytosol] | several | - | SLC7A6 or SLC1A5 | 14770309, 14770310 Closed in the default model.
MAR05755 | asparagine [extracellular] + Na+ [extracellular] + serine [cytosol] → asparagine [cytosol] + Na+ [cytosol] + serine [extracellular] | several | - | SLC7A6 or SLC1A5 | 14770309, 14770310 Closed in the default model.
MAR05642 | asparagine [cytosol] + Na+ [extracellular] + serine [extracellular] → asparagine [extracellular] + Na+ [cytosol] + serine [cytosol] | several | - | SLC7A6 or SLC1A5 | 14770309, 14770310 Closed in the default model.
MAR05756 | asparagine [extracellular] + methionine [cytosol] + Na+ [extracellular] → asparagine [cytosol] + methionine [extracellular] + Na+ [cytosol] | several | - | SLC7A6 | 14770309, 14770310 Closed in the default model.
MAR05657 | asparagine [cytosol] + methionine [extracellular] + Na+ [extracellular] → asparagine [extracellular] + methionine [cytosol] + Na+ [cytosol] | several | - | SLC7A6 or SLC7A5 | 14770309, 14770310 Closed in the default model.
MAR05757 | asparagine [extracellular] + Na+ [extracellular] + tryptophan [cytosol] → asparagine [cytosol] + Na+ [cytosol] + tryptophan [extracellular] | several | - | SLC7A6 | 14770309, 14770310 Closed in the default model.
MAR05672 | asparagine [cytosol] + Na+ [extracellular] + tryptophan [extracellular] → asparagine [extracellular] + Na+ [cytosol] + tryptophan [cytosol] | several | - | SLC7A6 or SLC7A5 | 14770309, 14770310 Closed in the default model.
MAR05758 | asparagine [extracellular] + Na+ [extracellular] + phenylalanine [cytosol] → asparagine [cytosol] + Na+ [cytosol] + phenylalanine [extracellular] | several | - | SLC7A6 | 14770309, 14770310 Closed in the default model.
MAR05687 | asparagine [cytosol] + Na+ [extracellular] + phenylalanine [extracellular] → asparagine [extracellular] + Na+ [cytosol] + phenylalanine [cytosol] | several | - | SLC7A6 | 14770309, 14770310 Closed in the default model.
MAR05759 | asparagine [extracellular] + Na+ [extracellular] + tyrosine [cytosol] → asparagine [cytosol] + Na+ [cytosol] + tyrosine [extracellular] | several | - | SLC7A6 | 14770309, 14770310 Closed in the default model.
MAR05702 | asparagine [cytosol] + Na+ [extracellular] + tyrosine [extracellular] → asparagine [extracellular] + Na+ [cytosol] + tyrosine [cytosol] | several | - | SLC7A6 | 14770309, 14770310 Closed in the default model.
MAR05760 | asparagine [extracellular] + cysteine [cytosol] + Na+ [extracellular] → asparagine [cytosol] + cysteine [extracellular] + Na+ [cytosol] | several | - | SLC7A6 or SLC1A5 | 14770309, 14770310 Closed in the default model.
MAR05717 | asparagine [cytosol] + cysteine [extracellular] + Na+ [extracellular] → asparagine [extracellular] + cysteine [cytosol] + Na+ [cytosol] | several | - | SLC7A6 or SLC1A5 or SLC1A4 | 14770309, 14770310 Closed in the default model.
MAR05761 | asparagine [extracellular] + leucine [cytosol] + Na+ [extracellular] → asparagine [cytosol] + leucine [extracellular] + Na+ [cytosol] | several | - | SLC7A6 | 14770309, 14770310 Closed in the default model.
MAR05732 | asparagine [cytosol] + leucine [extracellular] + Na+ [extracellular] → asparagine [extracellular] + leucine [cytosol] + Na+ [cytosol] | several | - | SLC7A6 | 14770309, 14770310 Closed in the default model.
MAR05762 | asparagine [extracellular] + Na+ [extracellular] + proline [cytosol] → asparagine [cytosol] + Na+ [cytosol] + proline [extracellular] | several | - | SLC7A6 | 14770309, 14770310 Closed in the default model.
MAR05747 | asparagine [cytosol] + Na+ [extracellular] + proline [extracellular] → asparagine [extracellular] + Na+ [cytosol] + proline [cytosol] | several | - | SLC7A6 | 14770309, 14770310 Closed in the default model.
MAR05763 | asparagine [extracellular] + Na+ [extracellular] + valine [cytosol] → asparagine [cytosol] + Na+ [cytosol] + valine [extracellular] | several | - | SLC7A6 | 14770309, 14770310 Closed in the default model.
MAR05778 | asparagine [cytosol] + Na+ [extracellular] + valine [extracellular] → asparagine [extracellular] + Na+ [cytosol] + valine [cytosol] | several | - | SLC7A6 | 14770309, 14770310 Closed in the default model.
MAR05764 | asparagine [extracellular] + Na+ [extracellular] + threonine [cytosol] → asparagine [cytosol] + Na+ [cytosol] + threonine [extracellular] | several | - | SLC7A6 or SLC1A5 | 14770309, 14770310 Closed in the default model.
MAR05793 | asparagine [cytosol] + Na+ [extracellular] + threonine [extracellular] → asparagine [extracellular] + Na+ [cytosol] + threonine [cytosol] | several | - | SLC7A6 or SLC1A5 | 14770309, 14770310 Closed in the default model.
MAR05765 | asparagine [extracellular] + homoserine [cytosol] + Na+ [extracellular] → asparagine [cytosol] + homoserine [extracellular] + Na+ [cytosol] | several | - | SLC7A6 | 14770309, 14770310 Closed in the default model.
MAR05808 | asparagine [cytosol] + homoserine [extracellular] + Na+ [extracellular] → asparagine [extracellular] + homoserine [cytosol] + Na+ [cytosol] | several | - | SLC7A6 | 14770309, 14770310 Closed in the default model.
MAR05766 | asparagine [extracellular] + isoleucine [cytosol] + Na+ [extracellular] → asparagine [cytosol] + isoleucine [extracellular] + Na+ [cytosol] | several | - | SLC7A6 | 14770309, 14770310 Closed in the default model.
MAR05823 | asparagine [cytosol] + isoleucine [extracellular] + Na+ [extracellular] → asparagine [extracellular] + isoleucine [cytosol] + Na+ [cytosol] | several | - | SLC7A6 | 14770309, 14770310 Closed in the default model.
MAR05882 | asparagine [extracellular] + lysine [cytosol] + Na+ [extracellular] → asparagine [cytosol] + lysine [extracellular] + Na+ [cytosol] | several | - | SLC7A6 | 14770309, 14770310 Closed in the default model.
MAR05918 | asparagine [cytosol] + lysine [extracellular] → asparagine [extracellular] + lysine [cytosol] | several | - | SLC7A9 and SLC7A6 and SLC3A1 | 14770309, 14770310 Closed in the default model.
MAR05884 | asparagine [extracellular] + Na+ [extracellular] + ornithine [cytosol] → asparagine [cytosol] + Na+ [cytosol] + ornithine [extracellular] | several | - | SLC7A6 | 14770309, 14770310 Closed in the default model.
MAR05950 | asparagine [cytosol] + ornithine [extracellular] → asparagine [extracellular] + ornithine [cytosol] | several | - | SLC7A9 and SLC7A6 and SLC3A1 | 14770309, 14770310 Closed in the default model.
MAR05885 | asparagine [extracellular] + histidine [cytosol] + Na+ [extracellular] → asparagine [cytosol] + histidine [extracellular] + Na+ [cytosol] | several | - | SLC7A6 | 14770309, 14770310 Closed in the default model.
MAR05966 | asparagine [cytosol] + histidine [extracellular] → asparagine [extracellular] + histidine [cytosol] | several | - | SLC7A9 and SLC7A6 and SLC3A1 | 14770309, 14770310 Closed in the default model.
MAR05886 | asparagine [extracellular] + citrulline [cytosol] + Na+ [extracellular] → asparagine [cytosol] + citrulline [extracellular] + Na+ [cytosol] | several | - | SLC7A6 | 14770309, 14770310 Closed in the default model.
MAR05096 | asparagine [cytosol] → asparagine [mitochondria] | several | - | - | 11452978 Closed in the default model.
MAR05983 | citrulline [extracellular] + valine [cytosol] → citrulline [cytosol] + valine [extracellular] | several | - | SLC7A9 and SLC7A6 and SLC3A1 | 14770309, 14770310 Closed in the default model.
MAR05881 | citrulline [cytosol] + Na+ [extracellular] + proline [extracellular] → citrulline [extracellular] + Na+ [cytosol] + proline [cytosol] | several | - | SLC7A6 | 14770309, 14770310 Closed in the default model.
MAR05984 | citrulline [extracellular] + threonine [cytosol] → citrulline [cytosol] + threonine [extracellular] | several | - | SLC7A9 and SLC7A6 and SLC3A1 | 14770309, 14770310 Closed in the default model.
MAR05891 | citrulline [cytosol] + Na+ [extracellular] + valine [extracellular] → citrulline [extracellular] + Na+ [cytosol] + valine [cytosol] | several | - | SLC7A6 | 14770309, 14770310 Closed in the default model.
MAR05985 | citrulline [extracellular] + homoserine [cytosol] → citrulline [cytosol] + homoserine [extracellular] | several | - | SLC7A9 and SLC7A6 and SLC3A1 | 14770309, 14770310 Closed in the default model.
MAR05896 | citrulline [cytosol] + Na+ [extracellular] + threonine [extracellular] → citrulline [extracellular] + Na+ [cytosol] + threonine [cytosol] | several | - | SLC7A6 | 14770309, 14770310 Closed in the default model.
MAR05986 | citrulline [extracellular] + isoleucine [cytosol] → citrulline [cytosol] + isoleucine [extracellular] | several | - | SLC7A9 and SLC7A6 and SLC3A1 | 14770309, 14770310 Closed in the default model.
MAR05901 | citrulline [cytosol] + homoserine [extracellular] + Na+ [extracellular] → citrulline [extracellular] + homoserine [cytosol] + Na+ [cytosol] | several | - | SLC7A6 | 14770309, 14770310
MAR05441 | homoserine [cytosol] → homoserine [extracellular] | several | - | SLC43A1 | 12930836, 16288981, 911815, 10049700, 10574970, 11389679, 11557028, 11564694, 12824232, 14574404 Closed in the default model.
MAR05471 | glycine [cytosol] + homoserine [extracellular] ⇌ glycine [extracellular] + homoserine [cytosol] | several | - | SLC7A5 | 14770309, 14770310